Nucleotide Salvage Pathway in Staphylococcus epidermidis ATCC 12228
Subsystem of EMBL GEMs Staphylococcus epidermidis ATCC 12228, a genome-scale metabolic model of Staphylococcus epidermidis ATCC 12228. It holds 85 reactions and 37 genes.
The model file names no subsystems; reactions are grouped by the subsystem or pathway that their identifiers have in BiGG, VMH, KEGG or MetaCyc, so a group may be only a fragment of its pathway.

1. 2',3'-cyclic-nucleotide phosphodiesterase (UMP) (periplasm), EC 3.1.4.16
   2',3'-Cyclic UMP + H2O → 3'-UMP + H+  (periplasm)
   Genes: NP_764280.1 or NP_765813.1

2. 3'-nucleotidase (UMP) (periplasm), EC 3.1.3.6
   3'-UMP + H2O → Phosphate + Uridine  (periplasm)
   Genes: NP_764280.1 or NP_765813.1

3. 2',3'-cyclic-nucleotide phosphodiesterase (CMP) (periplasm), EC 3.1.4.16
   2',3'-Cyclic CMP + H2O → 3'-cmp + H+  (periplasm)
   Genes: NP_764280.1 or NP_765813.1

4. 3'-nucleotidase (CMP) (periplasm), EC 3.1.3.6
   3'-cmp + H2O → Cytidine + Phosphate  (periplasm)
   Genes: NP_764280.1 or NP_765813.1

5. 2',3'-cyclic-nucleotide phosphodiesterase (AMP) (periplasm), EC 3.1.4.16
   2',3'-Cyclic AMP + H2O → 3'-AMP + H+  (periplasm)
   Genes: NP_764280.1 or NP_765813.1

6. 3'-nucleotidase (AMP) (periplasm), EC 3.1.3.6
   3'-AMP + H2O → Adenosine + Phosphate  (periplasm)
   Genes: NP_764280.1 or NP_765813.1

7. 2',3'-cyclic-nucleotide phosphodiesterase (GMP) (periplasm), EC 3.1.4.16
   2',3'-Cyclic GMP + H2O → 3'-GMP + H+  (periplasm)
   Genes: NP_764280.1 or NP_765813.1

8. 3'-nucleotidase (GMP) (periplasm), EC 3.1.3.6
   3'-GMP + H2O → Guanosine + Phosphate  (periplasm)
   Genes: NP_764280.1 or NP_765813.1

9. Adenylate kinase, EC 2.7.4.3
   AMP + ATP ⇌ 2 ADP  (cytosol)
   Genes: NP_765357.1

10. ATP amine hydrolysis (spontaneous), EC 3.5.4.18
   ATP + H+ + H2O → ITP + Ammonium  (cytosol)
   Genes: none (spontaneous)

11. Nucleoside-triphosphatase (ITP), EC 3.6.1.5
   H2O + ITP → H+ + IDP + Phosphate  (cytosol)
   Genes: NP_764451.1

12. Nucleoside triphosphate pyrophosphorylase (itp), EC 3.6.1.8
   H2O + ITP → H+ + IMP + Diphosphate  (cytosol)
   Genes: NP_764399.1 or NP_765833.1

13. Cytidylate kinase (CMP), EC 2.7.4.25
   ATP + CMP ⇌ ADP + CDP  (cytosol)
   Genes: NP_764721.1

14. Nucleoside-diphosphate kinase (ATP:CDP), EC 2.7.4.6
   ATP + CDP ⇌ ADP + CTP  (cytosol)
   Genes: NP_764711.1

15. Nucleoside-triphosphatase (CTP), EC 3.6.1.5
   CTP + H2O → CDP + H+ + Phosphate  (cytosol)
   Genes: NP_764451.1

16. Ribonucleoside-diphosphate reductase (CDP), EC 1.17.4.1
   CDP + Reduced thioredoxin → DCDP + H2O + Oxidized thioredoxin  (cytosol)
   Genes: NP_764393.1 or (NP_764068.1 and NP_764069.1)

17. Cytidylate kinase (dCMP), EC 2.7.4.25
   ATP + DCMP ⇌ ADP + DCDP  (cytosol)
   Genes: NP_764721.1

18. Nucleoside-diphosphate kinase (ATP:dCDP), EC 2.7.4.6
   ATP + DCDP ⇌ ADP + DCTP  (cytosol)
   Genes: NP_764711.1

19. Nucleoside triphosphate pyrophosphorylase (dctp), EC 3.6.1.65
   DCTP + H2O → DCMP + H+ + Diphosphate  (cytosol)
   Genes: NP_765833.1

20. 5'-nucleotidase (dCMP), EC 3.1.3.89
   DCMP + H2O → Deoxycytidine + Phosphate  (cytosol)
   Genes: NP_764093.1 or NP_764171.1

21. Nucleoside triphosphate pyrophosphorylase (ctp), EC 3.6.1.8
   CTP + H2O → CMP + H+ + Diphosphate  (cytosol)
   Genes: NP_765833.1

22. Ribonucleoside triphosphate reductase  CTP, EC 1.17.4.2
   CTP + Reduced thioredoxin → DCTP + H2O + Oxidized thioredoxin  (cytosol)
   Genes: NP_764149.1 or NP_765727.1

23. GTP amine hydrolysis (spontaneous)
   GTP + H+ + H2O → Ammonium + XTP  (cytosol)
   Genes: none (spontaneous)

24. Nucleoside triphosphate pyrophosphorylase (xtp), EC 3.6.1.66
   H2O + XTP → H+ + Diphosphate + Xanthosine 5'-phosphate  (cytosol)
   Genes: NP_764399.1

25. 5'-nucleotidase (XMP), EC 3.1.3.5
   H2O + Xanthosine 5'-phosphate → Phosphate + Xanthosine  (cytosol)
   Genes: NP_764171.1

26. Xanthosine hydrolase, EC 3.2.2.1
   H2O + Xanthosine → D-Ribose + Xanthine  (cytosol)
   Genes: NP_764310.1

27. Xanthine phosphoribosyltransferase, EC 2.4.2.8
   5-Phospho-alpha-D-ribose 1-diphosphate + Xanthine → Diphosphate + Xanthosine 5'-phosphate  (cytosol)
   Genes: NP_765842.1 or NP_765905.1

28. Inosine hydrolase, EC 3.2.2.8
   H2O + Inosine → Hypoxanthine + D-Ribose  (cytosol)
   Genes: NP_764310.1

29. Hypoxanthine phosphoribosyltransferase (Hypoxanthine), EC 2.4.2.8
   Hypoxanthine + 5-Phospho-alpha-D-ribose 1-diphosphate → IMP + Diphosphate  (cytosol)
   Genes: NP_765828.1

30. Purine-nucleoside phosphorylase (Inosine), EC 2.4.2.15
   Inosine + Phosphate ⇌ Hypoxanthine + Alpha-D-Ribose 1-phosphate  (cytosol)

31. Purine-nucleoside phosphorylase (Deoxyinosine), EC 2.4.2.4
   Deoxyinosine + Phosphate ⇌ 2-Deoxy-D-ribose 1-phosphate + Hypoxanthine  (cytosol)

32. Deoxyuridine phosphorylase, EC 2.4.2.4
   Deoxyuridine + Phosphate ⇌ 2-Deoxy-D-ribose 1-phosphate + Uracil  (cytosol)
   Genes: NP_765290.1 or NP_765292.1

33. Purine-nucleoside phosphorylase (Deoxyadenosine), EC 2.4.2.1
   Deoxyadenosine + Phosphate ⇌ 2-Deoxy-D-ribose 1-phosphate + Adenine  (cytosol)
   Genes: NP_765292.1

34. Thymidine phosphorylase, EC 2.4.2.4
   Phosphate + Thymidine ⇌ 2-Deoxy-D-ribose 1-phosphate + Thymine  (cytosol)
   Genes: NP_765290.1

35. Adenine phosphoribosyltransferase, EC 2.4.2.8
   Adenine + 5-Phospho-alpha-D-ribose 1-diphosphate → AMP + Diphosphate  (cytosol)
   Genes: NP_764872.1

36. Purine-nucleoside phosphorylase (Adenosine), EC 2.4.2.1
   Adenosine + Phosphate ⇌ Adenine + Alpha-D-Ribose 1-phosphate  (cytosol)
   Genes: NP_765292.1

37. Purine-nucleoside phosphorylase (Guanosine), EC 2.4.2.15
   Guanosine + Phosphate ⇌ Guanine + Alpha-D-Ribose 1-phosphate  (cytosol)

38. Guanine phosphoribosyltransferase, EC 2.4.2.8
   Guanine + 5-Phospho-alpha-D-ribose 1-diphosphate → GMP + Diphosphate  (cytosol)
   Genes: NP_764872.1

39. Guanylate kinase (GMP:ATP), EC 2.7.4.8
   ATP + GMP ⇌ ADP + GDP  (cytosol)
   Genes: NP_764440.1

40. 5'-nucleotidase (GMP), EC 3.1.3.5
   GMP + H2O → Guanosine + Phosphate  (cytosol)
   Genes: NP_764171.1

41. Pyrimidine-nucleoside phosphorylase (uracil), EC 2.4.2.3
   Phosphate + Uridine ⇌ Alpha-D-Ribose 1-phosphate + Uracil  (cytosol)
   Genes: NP_765290.1

42. Uracil phosphoribosyltransferase, EC 2.4.2.9
   5-Phospho-alpha-D-ribose 1-diphosphate + Uracil → Diphosphate + UMP  (cytosol)
   Genes: NP_764428.1 or NP_765264.1

43. 5'-nucleotidase (UMP), EC 3.1.3.5
   H2O + UMP → Phosphate + Uridine  (cytosol)
   Genes: NP_763940.1 or NP_764171.1 or NP_764405.1

44. Uridine kinase  ATPUridine, EC 2.7.1.48
   ATP + Uridine → ADP + H+ + UMP  (cytosol)
   Genes: NP_764849.1

45. UMP kinase, EC 2.7.4.4
   ATP + UMP ⇌ ADP + UDP  (cytosol)
   Genes: NP_764721.1

46. Uridine kinase (GTP:Uridine), EC 2.7.1.48
   GTP + Uridine → GDP + H+ + UMP  (cytosol)
   Genes: NP_764849.1

47. Nucleoside-diphosphate kinase (ATP:GDP), EC 2.7.4.6
   ATP + GDP ⇌ ADP + GTP  (cytosol)
   Genes: NP_764711.1

48. Nucleoside-diphosphate kinase (ATP:UDP), EC 2.7.4.6
   ATP + UDP ⇌ ADP + UTP  (cytosol)
   Genes: NP_764711.1

49. Nucleoside triphosphate pyrophosphorylase (utp), EC 3.6.1.8
   H2O + UTP → H+ + Diphosphate + UMP  (cytosol)
   Genes: NP_765833.1

50. Ribonucleoside triphosphate reductase  UTP, EC 1.17.4.2
   Reduced thioredoxin + UTP → DUTP + H2O + Oxidized thioredoxin  (cytosol)
   Genes: NP_764149.1 or NP_765727.1

51. Nucleoside-diphosphate kinase (ATP:dUDP), EC 2.7.4.6
   ATP + DUDP ⇌ ADP + DUTP  (cytosol)
   Genes: NP_764711.1

52. Nicotinate-nucleotide adenylyltransferase, EC 2.7.7.18
   ATP + H+ + Nicotinate D-ribonucleotide ⇌ Deamino-NAD+ + Diphosphate  (cytosol)
   Genes: NP_764835.1

53. 5'-nucleotidase (CMP), EC 3.1.3.91
   CMP + H2O → Cytidine + Phosphate  (cytosol)
   Genes: NP_764171.1

54. Cytidine deaminase, EC 3.5.4.5
   Cytidine + H+ + H2O → Ammonium + Uridine  (cytosol)
   Genes: NP_764810.1

55. Cytidine kinase (GTP), EC 2.7.1.48
   Cytidine + GTP → CMP + GDP + H+  (cytosol)
   Genes: NP_764849.1

56. 5'-nucleotidase (AMP), EC 3.1.3.5
   AMP + H2O → Adenosine + Phosphate  (cytosol)
   Genes: NP_764171.1

57. Adenosine kinase, EC 2.7.1.74
   Adenosine + ATP → ADP + AMP + H+  (cytosol)
   Genes: NP_763880.1

58. Nucleoside-triphosphatase (GTP), EC 3.6.5.6
   GTP + H2O → GDP + H+ + Phosphate  (cytosol)
   Genes: NP_764451.1

59. Nucleoside triphosphate pyrophosphorylase (gtp), EC 3.6.1.8
   GTP + H2O → GMP + H+ + Diphosphate  (cytosol)
   Genes: NP_765016.1 or NP_765833.1

60. Nucleoside triphosphate pyrophosphorylase (atp), EC 3.6.1.8
   ATP + H2O → AMP + H+ + Diphosphate  (cytosol)
   Genes: NP_765833.1

61. Ribonucleoside-diphosphate reductase (ADP), EC 1.17.4.1
   ADP + Reduced thioredoxin → DADP + H2O + Oxidized thioredoxin  (cytosol)
   Genes: NP_764393.1 or (NP_764068.1 and NP_764069.1)

62. Deoxyadenylate kinase, EC 2.7.4.3
   ATP + DAMP ⇌ ADP + DADP  (cytosol)
   Genes: NP_764700.1

63. Nucleoside-diphosphate kinase (ATP:dADP), EC 2.7.4.6
   ATP + DADP ⇌ ADP + DATP  (cytosol)
   Genes: NP_764711.1

64. DATP amine hydrolysis (spontaneous)
   DATP + H+ + H2O → DITP + Ammonium  (cytosol)
   Genes: none (spontaneous)

65. Nucleoside triphosphate pyrophosphorylase (ditp), EC 3.6.1.66
   DITP + H2O → DIMP + H+ + Diphosphate  (cytosol)
   Genes: NP_764399.1 or NP_765833.1

66. 5'-nucleotidase (dIMP)
   DIMP + H2O → Deoxyinosine + Phosphate  (cytosol)
   Genes: NP_764093.1

67. Nucleoside triphosphate pyrophosphorylase (datp), EC 3.6.1.19
   DATP + H2O → DAMP + H+ + Diphosphate  (cytosol)
   Genes: NP_765833.1

68. 5'-nucleotidase (dAMP), EC 3.1.3.89
   DAMP + H2O → Deoxyadenosine + Phosphate  (cytosol)
   Genes: NP_764093.1 or NP_764171.1

69. Ribonucleoside-diphosphate reductase (GDP), EC 1.17.4.1
   GDP + Reduced thioredoxin → DGDP + H2O + Oxidized thioredoxin  (cytosol)
   Genes: NP_764393.1 or (NP_764068.1 and NP_764069.1)

70. Deoxyguanylate kinase (dGMP:ATP), EC 2.7.4.8
   ATP + DGMP ⇌ ADP + DGDP  (cytosol)
   Genes: NP_764440.1

71. Nucleoside-diphosphate kinase (ATP:dGDP), EC 2.7.4.6
   ATP + DGDP ⇌ ADP + DGTP  (cytosol)
   Genes: NP_764711.1

72. Nucleoside triphosphate pyrophosphorylase (dgtp), EC 3.6.1.19
   DGTP + H2O → DGMP + H+ + Diphosphate  (cytosol)
   Genes: NP_765016.1 or NP_765833.1

73. 5'-nucleotidase (dGMP), EC 3.1.3.89
   DGMP + H2O → Deoxyguanosine + Phosphate  (cytosol)
   Genes: NP_764093.1 or NP_764171.1

74. Ribonucleoside-diphosphate reductase (UDP), EC 1.17.4.1
   Reduced thioredoxin + UDP → DUDP + H2O + Oxidized thioredoxin  (cytosol)
   Genes: NP_764393.1 or (NP_764068.1 and NP_764069.1)

75. Uridylate kinase (dUMP), EC 2.7.4.9
   ATP + DUMP ⇌ ADP + DUDP  (cytosol)
   Genes: NP_764489.1

76. Ribonucleoside triphosphate reductase  ATP, EC 1.17.4.2
   ATP + Reduced thioredoxin → DATP + H2O + Oxidized thioredoxin  (cytosol)
   Genes: NP_764149.1 or NP_765727.1

77. Ribonucleoside triphosphate reductase  GTP, EC 1.17.4.2
   GTP + Reduced thioredoxin → DGTP + H2O + Oxidized thioredoxin  (cytosol)
   Genes: NP_764149.1 or NP_765727.1

78. DTMP kinase, EC 2.7.4.9
   ATP + DTMP ⇌ ADP + DTDP  (cytosol)
   Genes: NP_765856.1

79. Nucleoside-diphosphate kinase (ATP:dTDP), EC 2.7.4.6
   ATP + DTDP ⇌ ADP + DTTP  (cytosol)
   Genes: NP_764711.1

80. Nucleoside triphosphate pyrophosphorylase (dttp), EC 3.6.1.19
   DTTP + H2O → DTMP + H+ + Diphosphate  (cytosol)
   Genes: NP_765833.1

81. 5'-nucleotidase (dTMP), EC 3.1.3.89
   DTMP + H2O → Phosphate + Thymidine  (cytosol)
   Genes: NP_763940.1 or NP_764093.1 or NP_764171.1 or NP_764405.1

82. Thymidine kinase (ATP:thymidine), EC 2.7.1.21
   ATP + Thymidine → ADP + DTMP + H+  (cytosol)
   Genes: NP_765272.1

83. Deoxyuridine kinase (ATP:Deoxyuridine), EC 2.7.1.21
   ATP + Deoxyuridine → ADP + DUMP + H+  (cytosol)
   Genes: NP_765272.1

84. 5'-nucleotidase (dUMP), EC 3.1.3.89
   DUMP + H2O → Deoxyuridine + Phosphate  (cytosol)
   Genes: NP_763940.1 or NP_764093.1 or NP_764171.1 or NP_764405.1

85. Thymidylate synthase, EC 2.1.1.45
   DUMP + 5,10-Methylenetetrahydrofolate → 7,8-Dihydrofolate + DTMP  (cytosol)
   Genes: NP_764675.1